A KEGG organism pathway
Organism: Vibrio nigripulchritudo (Prokaryotes > Bacteria > other Gammaproteobacteria > Vibrio)
Derived from the reference map by orthology, which does not show that the pathway is active here.

[Reaction sequence 1 (genes listed for only part of it)]
1. 3,4-Dihydroxyphenylacetate => 2-Hydroxy-5-carboxymethylmuconate semialdehyde. 3,4-Dihydroxyphenylacetate + Oxygen <=> 2-Hydroxy-5-carboxymethylmuconate semialdehyde (R03303, EC 1.13.11.15). Catalysed by 3,4-dihydroxyphenylacetate 2,3-dioxygenase: hpcB (VIBNI_B1976).
2. 2-Hydroxy-5-carboxymethylmuconate semialdehyde => 5-Carboxymethyl-2-hydroxymuconate. Reaction R04418. No gene is listed for this step.
3. 5-Carboxymethyl-2-hydroxymuconate <=> 5-Carboxy-2-oxohept-3-enedioate (R04379, EC 5.3.3.10). Catalysed by 5-carboxymethyl-2-hydroxymuconate isomerase: VIBNI_A3616, VIBNI_B1975.
4. 5-Carboxy-2-oxohept-3-enedioate => 2-Hydroxyhepta-2,4-dienedioate. 5-Carboxy-2-oxohept-3-enedioate <=> 2-Hydroxyhepta-2,4-dienedioate + CO2 (R04380, EC 4.1.1.68). Catalysed by 5-oxopent-3-ene-1,2,5-tricarboxylate decarboxylase / 2-hydroxyhepta-2,4-diene-1,7-dioate isomerase: VIBNI_B1954, VIBNI_B1955.
5. 2-Hydroxyhepta-2,4-dienedioate => 2-Oxohept-3-enedioate. 2-Oxohept-3-enedioate <=> 2-Hydroxyhepta-2,4-dienedioate (R04134, EC 5.3.3.-). Catalysed by 5-oxopent-3-ene-1,2,5-tricarboxylate decarboxylase / 2-hydroxyhepta-2,4-diene-1,7-dioate isomerase: VIBNI_B1954, VIBNI_B1955.

[Further reactions]
* 2-Hydroxymuconate <=> gamma-Oxalocrotonate (R03966, EC 5.3.2.6). Catalysed by 4-oxalocrotonate tautomerase: VIBNI_A0987.
* Acetaldehyde => Acetyl-CoA. Acetaldehyde + CoA + NAD+ <=> Acetyl-CoA + NADH + H+ (R00228, EC 1.2.1.10). Catalysed by acetaldehyde dehydrogenase / alcohol dehydrogenase: adhE (VIBNI_A0888).
* 2-Hydroxy-5-methyl-cis,cis-muconate <=> 2-Oxo-5-methyl-cis-muconate (R05389, EC 5.3.2.6). Catalysed by 4-oxalocrotonate tautomerase: VIBNI_A0987.
* trans-Cinnamate => cis-3-(3-Carboxyethenyl)-3,5-cyclohexadiene-1,2-diol. trans-Cinnamate + Oxygen + NADH + H+ <=> cis-3-(3-Carboxyethenyl)-3,5-cyclohexadiene-1,2-diol + NAD+ (R06783, EC 1.14.12.19). Catalysed by 3-phenylpropionate/trans-cinnamate dioxygenase ferredoxin reductase component: VIBNI_B2032; 3-phenylpropionate/trans-cinnamate dioxygenase ferredoxin component: VIBNI_B2031.
* 3,4-Dihydroxybenzoate => 3-Carboxy-cis,cis-muconate. 3,4-Dihydroxybenzoate + Oxygen <=> 3-Carboxy-cis,cis-muconate (R01631, EC 1.13.11.3). Catalysed by protocatechuate 3,4-dioxygenase, beta subunit: VIBNI_B0252.
* Phenol => 4-Hydroxybenzoate. 4-Hydroxybenzoate <=> Phenol + CO2 (R01238, EC 4.1.1.61). Catalysed by flavin prenyltransferase: ubiX (VIBNI_A3058).
* 4-Hydroxyphenylacetate => 3,4-Dihydroxyphenylacetate. 4-Hydroxyphenylacetate + Oxygen + NADH + H+ <=> 3,4-Dihydroxyphenylacetate + NAD+ + H2O (R02698, EC 1.14.14.9). Catalysed by flavin reductase (NADH): hpaC (VIBNI_B1951).
* Phenylpropanoate => cis-3-(Carboxy-ethyl)-3,5-cyclo-hexadiene-1,2-diol. Phenylpropanoate + Oxygen + NADH + H+ <=> cis-3-(Carboxy-ethyl)-3,5-cyclo-hexadiene-1,2-diol + NAD+ (R06782, EC 1.14.12.19). Catalysed by 3-phenylpropionate/trans-cinnamate dioxygenase ferredoxin reductase component: VIBNI_B2032; 3-phenylpropionate/trans-cinnamate dioxygenase ferredoxin component: VIBNI_B2031.
* 1-Hydroxymethylnaphthalene => 1-Naphthaldehyde. 1-Hydroxymethylnaphthalene + NAD+ <=> 1-Naphthaldehyde + NADH + H+ (R06917, EC 1.1.1.1). Catalysed by S-(hydroxymethyl)glutathione dehydrogenase / alcohol dehydrogenase: frmA (VIBNI_A0638); acetaldehyde dehydrogenase / alcohol dehydrogenase: adhE; alcohol dehydrogenase, propanol-preferring: adhT (VIBNI_A3310); alcohol dehydrogenase: adhB (VIBNI_B0861).
* (2-Naphthyl)methanol => 2-Naphthaldehyde. (2-Naphthyl)methanol + NAD+ <=> 2-Naphthaldehyde + NADH + H+ (R06927, EC 1.1.1.1). Catalysed by S-(hydroxymethyl)glutathione dehydrogenase / alcohol dehydrogenase: frmA; acetaldehyde dehydrogenase / alcohol dehydrogenase: adhE; alcohol dehydrogenase, propanol-preferring: adhT; alcohol dehydrogenase: adhB.

Name of this pathway: Degradation of aromatic compounds - Vibrio nigripulchritudo
KEGG pathway vni01220
Class: Pathway map
